Reactions with no subsystem in Salinibacter ruber DSM 13855 (part 1 of 2)
Subsystem of KBase model GCF_000013045.1, a genome-scale metabolic model of Salinibacter ruber DSM 13855. It holds 205 reactions and 185 genes.

1. FACOAL160(ISO) (rxn05250_c0), EC 6.2.1.3
   ATP + CoA + fa6 => PPi + AMP + fa6coa  (cytosol)
   Genes: SRU_2380 and SRU_2365 and SRU_1209

2. isohexadecanoyl-1-acylglycerol-3-phosphate O-acyltransferase (rxn10219_c0), EC 2.3.1.51
   fa6coa + 1-isohexadecanoyl-sn-glycerol 3-phosphate => CoA + H+ + 1,2-diisohexadecanoyl-sn-glycerol 3-phosphate  (cytosol)
   Genes: SRU_2301

3. isohexadecanoyl-phosphatidate cytidylyltransferase (rxn10225_c0), EC 2.7.7.41
   CTP + 1,2-diisohexadecanoyl-sn-glycerol 3-phosphate <=> PPi + H+ + CDP-1,2-diisohexadecanoylglycerol  (cytosol)
   Genes: SRU_1714

4. isohexadecanoyl-CDPdiacylglycerol-serine O-phosphatidyltransferase (rxn10231_c0), EC 2.7.8.8
   L-Serine + CDP-1,2-diisohexadecanoylglycerol => CMP + 2 H+ + Diisohexadecanoylphosphatidylserine  (cytosol)
   Genes: SRU_0962

5. isohexadecanoyl-phosphatidylserine decarboxylase (rxn10237_c0), EC 4.1.1.65
   2 H+ + Diisohexadecanoylphosphatidylserine <=> CO2 + Diisohexadecanoylphosphatidylethanolamine  (cytosol)
   Genes: SRU_0961

6. isohexadecanoyl-CDPdiacylglycerol:sn-glycerol-3-phosphate 3-phosphatidyltransferase (rxn10264_c0), EC 2.7.8.5
   Glycerol-3-phosphate + CDP-1,2-diisohexadecanoylglycerol <=> CMP + Diisohexadecanoylphosphatidylglycerophosphate  (cytosol)
   Genes: SRU_1301 and SRU_2173

7. isohexadecanoyl-glycerol-3-phosphate O-acyltransferase (rxn10210_c0), EC 2.3.1.15
   Glycerol-3-phosphate + fa6coa => CoA + 1-isohexadecanoyl-sn-glycerol 3-phosphate  (cytosol)
   Genes: SRU_1480 and SRU_0041

8. 14-methyl-pentadecanoyl-ACP:[acyl-carrier-protein] transferase (rxn05456_c0), EC 2.3.1.0
   CoA + 2 H+ + 14-methyl-pentadecanoyl-ACP <=> fa6coa + ACP  (cytosol)
   Genes: SRU_0043

9. [Acyl-carrier-protein] acetyltransferase (rxn05457_c0)
   CoA + Myristoyl-ACP <=> Myristoyl-CoA + ACP  (cytosol)
   Genes: SRU_0043

10. myristoyl-glycerol-3-phosphate O-acyltransferase (rxn10203_c0), EC 2.3.1.15
   Glycerol-3-phosphate + Myristoyl-CoA => CoA + 1-tetradecanoyl-sn-glycerol 3-phosphate  (cytosol)
   Genes: SRU_1480 and SRU_0041

11. myristoyl-1-acylglycerol-3-phosphate O-acyltransferase (rxn10212_c0), EC 2.3.1.51
   H+ + Myristoyl-CoA + 1-tetradecanoyl-sn-glycerol 3-phosphate => CoA + 1,2-ditetradecanoyl-sn-glycerol 3-phosphate  (cytosol)
   Genes: SRU_2301

12. stearyl-ACP:[acyl-carrier-protein] transferase (rxn05459_c0), EC 2.3.1.3
   CoA + H+ + Octodecanoyl-ACP <=> strcoa + ACP  (cytosol)
   Genes: SRU_0043

13. stearoyl-1-acylglycerol-3-phosphate O-acyltransferase (rxn10213_c0), EC 2.3.1.51
   H+ + strcoa + 1-octadecanoyl-sn-glycerol 3-phosphate => CoA + 1,2-dioctadecanoyl-sn-glycerol 3-phosphate  (cytosol)
   Genes: SRU_2301

14. 13-methyl-tetra-decanoyl-ACP:[acyl-carrier-protein] transferase (rxn05453_c0), EC 2.3.1.0
   CoA + 2 H+ + 13-methyl-tetra-decanoyl-ACP <=> fa3coa + ACP  (cytosol)
   Genes: SRU_0043

15. isopentadecanoyl-glycerol-3-phosphate O-acyltransferase (rxn10208_c0), EC 2.3.1.15
   Glycerol-3-phosphate + fa3coa => CoA + 1-isopentadecanoyl-sn-glycerol 3-phosphate  (cytosol)
   Genes: SRU_1480 and SRU_0041

16. isopentadecanoyl-1-acylglycerol-3-phosphate O-acyltransferase (rxn10217_c0), EC 2.3.1.51
   fa3coa + 1-isopentadecanoyl-sn-glycerol 3-phosphate => CoA + H+ + 1,2-diisopentadecanoyl-sn-glycerol 3-phosphate  (cytosol)
   Genes: SRU_2301

17. isopentadecanoyl-phosphatidate cytidylyltransferase (rxn10223_c0), EC 2.7.7.41
   CTP + 1,2-diisopentadecanoyl-sn-glycerol 3-phosphate <=> PPi + H+ + CDP-1,2-diisopentadecanoylglycerol  (cytosol)
   Genes: SRU_1714

18. isopentadecanoyl-CDPdiacylglycerol:sn-glycerol-3-phosphate 3-phosphatidyltransferase (rxn10262_c0), EC 2.7.8.5
   Glycerol-3-phosphate + CDP-1,2-diisopentadecanoylglycerol <=> CMP + Diisopentadecanoylphosphatidylglycerophosphate  (cytosol)
   Genes: SRU_1301 and SRU_2173

19. isopentadecanoyl-CDPdiacylglycerol-serine O-phosphatidyltransferase (rxn10229_c0), EC 2.7.8.8
   L-Serine + CDP-1,2-diisopentadecanoylglycerol => CMP + 2 H+ + Diisopentadecanoylphosphatidylserine  (cytosol)
   Genes: SRU_0962

20. isopentadecanoyl-phosphatidylserine decarboxylase (rxn10235_c0), EC 4.1.1.65
   2 H+ + Diisopentadecanoylphosphatidylserine <=> CO2 + Diisopentadecanoylphosphatidylethanolamine  (cytosol)
   Genes: SRU_0961

21. 2-methylbutanoyl-CoA:[acyl-carrier-protein] transferase (rxn05358_c0), EC 2.3.1.0
   2-Methylbutyryl-CoA + ACP <=> CoA + H+ + 2-methylbutyryl-ACP  (cytosol)
   Genes: SRU_0043

22. 4-methyl-3-oxo-hexanoyl-ACP:malonyl-[acyl-carrier-protein] C-acyltransferase (decarboxylating) (rxn05359_c0), EC 2.3.1.0
   Malonyl-acyl-carrierprotein- + 2-methylbutyryl-ACP => CO2 + ACP + 4-methyl-3-oxo-hexanoyl-ACP  (cytosol)
   Genes: SRU_0042 and SRU_2739 and SRU_2753

23. 2-methylpropionyl-CoA:[acyl-carrier-protein] transferase (rxn05408_c0), EC 2.3.1.0
   Isobutyryl-CoA + ACP <=> CoA + H+ + isobutyryl-ACP  (cytosol)
   Genes: SRU_0043

24. 2-methylpropionyl-ACP:malonyl-[acyl-carrier-protein] C-acyltransferase (decarboxylating) (rxn05409_c0), EC 2.3.1.0
   Malonyl-acyl-carrierprotein- + isobutyryl-ACP => CO2 + ACP + 4-methyl-3-oxo-pentanoyl-ACP  (cytosol)
   Genes: SRU_0042 and SRU_2739 and SRU_2753

25. 14-methyl-hexa-decanoyl-ACP:[acyl-carrier-protein] transferase (rxn05452_c0), EC 2.3.1.0
   CoA + 2 H+ + 14-methyl-hexa-decanoyl-ACP <=> fa12coa + ACP  (cytosol)
   Genes: SRU_0043

26. anteisoheptadecanoyl-1-acylglycerol-3-phosphate O-acyltransferase (rxn10215_c0), EC 2.3.1.51
   fa12coa + 1-anteisoheptadecanoyl-sn-glycerol 3-phosphate => CoA + H+ + 1,2-dianteisoheptadecanoyl-sn-glycerol 3-phosphate  (cytosol)
   Genes: SRU_2301

27. anteisoheptadecanoyl-phosphatidate cytidylyltransferase (rxn10221_c0), EC 2.7.7.41
   CTP + 1,2-dianteisoheptadecanoyl-sn-glycerol 3-phosphate <=> PPi + H+ + CDP-1,2-dianteisoheptadecanoylglycerol  (cytosol)
   Genes: SRU_1714

28. anteisoheptadecanoyl-CDPdiacylglycerol-serine O-phosphatidyltransferase (rxn10227_c0), EC 2.7.8.8
   L-Serine + CDP-1,2-dianteisoheptadecanoylglycerol => CMP + 2 H+ + Dianteisoheptadecanoylphosphatidylserine  (cytosol)
   Genes: SRU_0962

29. anteisoheptadecanoyl-phosphatidylserine decarboxylase (rxn10233_c0), EC 4.1.1.65
   2 H+ + Dianteisoheptadecanoylphosphatidylserine <=> CO2 + Dianteisoheptadecanoylphosphatidylethanolamine  (cytosol)
   Genes: SRU_0961

30. GramNegativeBiomass auto biomass (bio1_biomass)
   35.5403 H2O + 40.1102 ATP + 0.00309647 NAD + 0.00309647 NADP + 0.00309647 CoA + 0.00309647 FAD + 0.00309647 Pyridoxal phosphate + 0.00309647 S-Adenosyl-L-methionine + 0.219088 L-Glutamate + 0.00309647 Heme + 0.00309647 Mn2+ + 0.50987 Glycine + 0.00309647 Zn2+ + 0.427934 L-Alanine + 0.135407 GTP + 0.285438 L-Lysine + 0.200831 L-Aspartate + 0.00309647 GSH + 0.00309647 Sulfate + 0.246697 L-Arginine + 0.0841036 CTP + 0.219088 L-Glutamine + 0.179456 L-Serine + 0.00309647 TPP + 0.00309647 Cu2+ + 0.127801 L-Methionine + 0.0908319 UTP + 0.00309647 Ca2+ + 0.0472019 L-Tryptophan + 0.154519 L-Phenylalanine + 0.120677 L-Tyrosine + 0.0761465 L-Cysteine + 0.00309647 Tetrahydrofolate + 0.00309647 Cl- + 0.375389 L-Leucine + 0.0108602 dATP + 0.00309647 Putrescine + 0.0792636 L-Histidine + 0.184355 L-Proline + 0.200831 L-Asparagine + 0.00309647 Co2+ + 0.352233 L-Valine + 0.211073 L-Threonine + 0.00309647 Calomide + 0.00309647 10-Formyltetrahydrofolate + 0.00309647 K+ + 0.00309647 Riboflavin + 0.0211758 dGTP + 0.00309647 Mg + 0.00309647 Spermidine + 0.241799 L-Isoleucine + 0.00309647 5-Methyltetrahydrofolate + 0.0211758 dCTP + 0.0108602 TTP + 0.00309647 Siroheme + 0.0250106 Bactoprenyl diphosphate + 0.00309647 Fe2+ + 0.00309647 fe3 + 0.00309647 ACP + 0.00309647 2-Demethylmenaquinone 8 + 0.0250106 core oligosaccharide lipid A + 0.00309647 Menaquinone 8 + 0.010648 phosphatidylethanolamine dioctadecanoyl + 0.010648 Phosphatidylglycerol dioctadecanoyl + 0.00309647 Ubiquinone-8 + 0.0250106 Peptidoglycan polymer (n subunits) + 0.010648 Diisoheptadecanoylphosphatidylethanolamine + 0.010648 Dianteisoheptadecanoylphosphatidylethanolamine + 0.010648 Diisoheptadecanoylphosphatidylglycerol + 0.010648 Dianteisoheptadecanoylphosphatidylglycerol + 0.010648 Stearoylcardiolipin (B. subtilis) + 0.010648 Isoheptadecanoylcardiolipin (B. subtilis) + 0.010648 Anteisoheptadecanoylcardiolipin (B. subtilis) + Protein biosynthesis + DNA replication + RNA transcription => 40 ADP + 39.9969 Phosphate + 0.48459 PPi + 40 H+ + 0.00309647 Dimethylbenzimidazole + 0.00309647 Cobinamide + Biomass + 0.00309647 apo-ACP + 0.0250106 Peptidoglycan polymer (n-1 subunits)  (cytosol)

31. Peptidoglycan subunit synthesis (rxn10199_c0)
   Undecaprenyl-diphospho-N-acetylmuramoyl--N-acetylglucosamine-L-ala-D-glu-meso-2-6-diaminopimeloyl-D-ala-D-ala + Peptidoglycan polymer (n-1 subunits) <=> Bactoprenyl diphosphate + Peptidoglycan polymer (n subunits)  (cytosol)
   Genes: SRU_0686

32. anteisoheptadecanoyl-CDPdiacylglycerol:sn-glycerol-3-phosphate 3-phosphatidyltransferase (rxn10260_c0), EC 2.7.8.5
   Glycerol-3-phosphate + CDP-1,2-dianteisoheptadecanoylglycerol <=> CMP + Dianteisoheptadecanoylphosphatidylglycerophosphate  (cytosol)
   Genes: SRU_1301 and SRU_2173

33. anteisoheptadecanoyl-Phosphatidylglycerophosphate phosphohydrolase (rxn10266_c0), EC 3.1.3.27
   H2O + Dianteisoheptadecanoylphosphatidylglycerophosphate => Phosphate + H+ + Dianteisoheptadecanoylphosphatidylglycerol  (cytosol)

34. anteisoheptadecanoyl-cardiolipin synthase (rxn10338_c0)
   2 Dianteisoheptadecanoylphosphatidylglycerol => Glycerol + Anteisoheptadecanoylcardiolipin (B. subtilis)  (cytosol)

35. anteisoheptadecanoyl-glycerol-3-phosphate O-acyltransferase (rxn10206_c0), EC 2.3.1.15
   Glycerol-3-phosphate + fa12coa => CoA + 1-anteisoheptadecanoyl-sn-glycerol 3-phosphate  (cytosol)
   Genes: SRU_1480 and SRU_0041

36. 12-methyl-tetra-decanoyl-ACP:[acyl-carrier-protein] transferase (rxn05451_c0), EC 2.3.1.0
   CoA + 2 H+ + 12-methyl-tetra-decanoyl-ACP <=> fa4coa + ACP  (cytosol)
   Genes: SRU_0043

37. anteisopentadecanoyl-glycerol-3-phosphate O-acyltransferase (rxn10209_c0), EC 2.3.1.15
   Glycerol-3-phosphate + fa4coa => CoA + 1-anteisopentadecanoyl-sn-glycerol 3-phosphate  (cytosol)
   Genes: SRU_1480 and SRU_0041

38. anteisopentadecanoyl-1-acylglycerol-3-phosphate O-acyltransferase (rxn10218_c0), EC 2.3.1.51
   fa4coa + 1-anteisopentadecanoyl-sn-glycerol 3-phosphate => CoA + H+ + 1,2-dianteisopentadecanoyl-sn-glycerol 3-phosphate  (cytosol)
   Genes: SRU_2301

39. anteisopentadecanoyl-phosphatidate cytidylyltransferase (rxn10224_c0), EC 2.7.7.41
   CTP + 1,2-dianteisopentadecanoyl-sn-glycerol 3-phosphate <=> PPi + H+ + CDP-1,2-dianteisopentadecanoylglycerol  (cytosol)
   Genes: SRU_1714

40. anteisopentadecanoyl-CDPdiacylglycerol-serine O-phosphatidyltransferase (rxn10230_c0), EC 2.7.8.8
   L-Serine + CDP-1,2-dianteisopentadecanoylglycerol => CMP + 2 H+ + Dianteisopentadecanoylphosphatidylserine  (cytosol)
   Genes: SRU_0962

41. anteisopentadecanoyl-phosphatidylserine decarboxylase (rxn10236_c0), EC 4.1.1.65
   2 H+ + Dianteisopentadecanoylphosphatidylserine <=> CO2 + Dianteisopentadecanoylphosphatidylethanolamine  (cytosol)
   Genes: SRU_0961

42. anteisopentadecanoyl-CDPdiacylglycerol:sn-glycerol-3-phosphate 3-phosphatidyltransferase (rxn10263_c0), EC 2.7.8.5
   Glycerol-3-phosphate + CDP-1,2-dianteisopentadecanoylglycerol <=> CMP + Dianteisopentadecanoylphosphatidylglycerophosphate  (cytosol)
   Genes: SRU_1301 and SRU_2173

43. 12-methyl-tridecanoyl-ACP:[acyl-carrier-protein] transferase (rxn05455_c0), EC 2.3.1.0
   CoA + 2 H+ + 12-methyl-tridecanoyl-ACP <=> fa1coa + ACP  (cytosol)
   Genes: SRU_0043

44. isotetradecanoyl-1-acylglycerol-3-phosphate O-acyltransferase (rxn10216_c0), EC 2.3.1.51
   fa1coa + 1-isotetradecanoyl-sn-glycerol 3-phosphate => CoA + H+ + 1,2-diisotetradecanoyl-sn-glycerol 3-phosphate  (cytosol)
   Genes: SRU_2301

45. isotetradecanoyl-phosphatidate cytidylyltransferase (rxn10222_c0), EC 2.7.7.41
   CTP + 1,2-diisotetradecanoyl-sn-glycerol 3-phosphate <=> PPi + H+ + CDP-1,2-diisotetradecanoylglycerol  (cytosol)
   Genes: SRU_1714

46. isotetradecanoyl-CDPdiacylglycerol-serine O-phosphatidyltransferase (rxn10228_c0), EC 2.7.8.8
   L-Serine + CDP-1,2-diisotetradecanoylglycerol => CMP + 2 H+ + Diisotetradecanoylphosphatidylserine  (cytosol)
   Genes: SRU_0962

47. isotetradecanoyl-phosphatidylserine decarboxylase (rxn10234_c0), EC 4.1.1.65
   2 H+ + Diisotetradecanoylphosphatidylserine <=> CO2 + Diisotetradecanoylphosphatidylethanolamine  (cytosol)
   Genes: SRU_0961

48. isotetradecanoyl-CDPdiacylglycerol:sn-glycerol-3-phosphate 3-phosphatidyltransferase (rxn10261_c0), EC 2.7.8.5
   Glycerol-3-phosphate + CDP-1,2-diisotetradecanoylglycerol <=> CMP + Diisotetradecanoylphosphatidylglycerophosphate  (cytosol)
   Genes: SRU_1301 and SRU_2173

49. isotetradecanoyl-glycerol-3-phosphate O-acyltransferase (rxn10207_c0), EC 2.3.1.15
   Glycerol-3-phosphate + fa1coa => CoA + 1-isotetradecanoyl-sn-glycerol 3-phosphate  (cytosol)
   Genes: SRU_1480 and SRU_0041

50. 15-methyl-hexa-decanoyl-ACP:[acyl-carrier-protein] transferase (rxn05454_c0), EC 2.3.1.0
   CoA + 2 H+ + 15-methyl-hexa-decanoyl-ACP <=> fa11coa + ACP  (cytosol)
   Genes: SRU_0043

51. isoheptadecanoyl-glycerol-3-phosphate O-acyltransferase (rxn10205_c0), EC 2.3.1.15
   Glycerol-3-phosphate + fa11coa => CoA + 1-isoheptadecanoyl-sn-glycerol 3-phosphate  (cytosol)
   Genes: SRU_1480 and SRU_0041

52. isoheptadecanoyl-1-acylglycerol-3-phosphate O-acyltransferase (rxn10214_c0), EC 2.3.1.51
   fa11coa + 1-isoheptadecanoyl-sn-glycerol 3-phosphate => CoA + H+ + 1,2-diisoheptadecanoyl-sn-glycerol 3-phosphate  (cytosol)
   Genes: SRU_2301

53. isoheptadecanoyl-phosphatidate cytidylyltransferase (rxn10220_c0), EC 2.7.7.41
   CTP + 1,2-diisoheptadecanoyl-sn-glycerol 3-phosphate <=> PPi + H+ + CDP-1,2-diisoheptadecanoylglycerol  (cytosol)
   Genes: SRU_1714

54. isoheptadecanoyl-CDPdiacylglycerol-serine O-phosphatidyltransferase (rxn10226_c0), EC 2.7.8.8
   L-Serine + CDP-1,2-diisoheptadecanoylglycerol => CMP + 2 H+ + Diisoheptadecanoylphosphatidylserine  (cytosol)
   Genes: SRU_0962

55. isoheptadecanoyl-phosphatidylserine decarboxylase (rxn10232_c0), EC 4.1.1.65
   2 H+ + Diisoheptadecanoylphosphatidylserine <=> CO2 + Diisoheptadecanoylphosphatidylethanolamine  (cytosol)
   Genes: SRU_0961

56. isoheptadecanoyl-CDPdiacylglycerol:sn-glycerol-3-phosphate 3-phosphatidyltransferase (rxn10259_c0), EC 2.7.8.5
   Glycerol-3-phosphate + CDP-1,2-diisoheptadecanoylglycerol <=> CMP + Diisoheptadecanoylphosphatidylglycerophosphate  (cytosol)
   Genes: SRU_1301 and SRU_2173

57. isoheptadecanoyl-Phosphatidylglycerophosphate phosphohydrolase (rxn10265_c0), EC 3.1.3.27
   H2O + Diisoheptadecanoylphosphatidylglycerophosphate => Phosphate + H+ + Diisoheptadecanoylphosphatidylglycerol  (cytosol)

58. isoheptadecanoyl-cardiolipin synthase (rxn10337_c0)
   2 Diisoheptadecanoylphosphatidylglycerol => Glycerol + Isoheptadecanoylcardiolipin (B. subtilis)  (cytosol)

59. 3-methylbutanoyl-CoA:[acyl-carrier-protein] transferase (rxn05383_c0), EC 2.3.1.0
   Isovaleryl-CoA + ACP <=> CoA + H+ + isovaleryl-ACP  (cytosol)
   Genes: SRU_0043

60. 3-methylbutanoyl-ACP:malonyl-[acyl-carrier-protein] C-acyltransferase (decarboxylating) (rxn05384_c0), EC 2.3.1.0
   Malonyl-acyl-carrierprotein- + isovaleryl-ACP => CO2 + ACP + 5-methyl-3-oxo-hexanoyl-ACP  (cytosol)
   Genes: SRU_0042 and SRU_2739 and SRU_2753

61. 5-methyl-3-oxo-hexanoyl-ACP:NADP+ oxidoreductase (rxn05385_c0), EC 1.1.1.0
   NADPH + H+ + 5-methyl-3-oxo-hexanoyl-ACP <=> NADP + 5-methyl-3-hydroxy-hexanoyl-ACP  (cytosol)
   Genes: SRU_0736 and SRU_0045 and SRU_0947 and SRU_2681 and SRU_0880 and SRU_1214 and SRU_1153

62. 5-methyl-3-hydroxy-hexanoyl-ACP hydro-lyase (rxn05386_c0), EC 4.2.1.0
   5-methyl-3-hydroxy-hexanoyl-ACP => H2O + 5-methyl-trans-hex-2-enoyl-ACP  (cytosol)

63. 5-methyl-trans-hex-2-enoyl-ACP:NAD+ oxidoreductase (A-specific) (rxn05439_c0), EC 1.3.1.0
   NADH + H+ + 5-methyl-trans-hex-2-enoyl-ACP => NAD + 5-methyl-hexanoyl-ACP  (cytosol)
   Genes: SRU_0532 and SRU_2037

64. 5-methyl-hexanoyl-ACP:malonyl-[acyl-carrier-protein] C-acyltransferase (decarboxylating) (rxn05388_c0), EC 2.3.1.0
   Malonyl-acyl-carrierprotein- + 5-methyl-hexanoyl-ACP => CO2 + ACP + 7-methyl-3-oxo-octanoyl-ACP  (cytosol)
   Genes: SRU_0042 and SRU_2739 and SRU_2753

65. 7-methyl-3-oxo-octanoyl-ACP:NADP+ oxidoreductase (rxn05389_c0), EC 1.1.1.0
   NADPH + H+ + 7-methyl-3-oxo-octanoyl-ACP <=> NADP + 7-methyl-3-hydroxy-octanoyl-ACP  (cytosol)
   Genes: SRU_0736 and SRU_0045 and SRU_0947 and SRU_2681 and SRU_0880 and SRU_1214 and SRU_1153

66. 7-methyl-3-hydroxy-octanoyl-ACP hydro-lyase (rxn05390_c0), EC 4.2.1.0
   7-methyl-3-hydroxy-octanoyl-ACP => H2O + 7-methyl-trans-oct-2-enoyl-ACP  (cytosol)

67. 7-methyl-trans-oct-2-enoyl-ACP:NAD+ oxidoreductase (A-specific) (rxn05440_c0), EC 1.3.1.0
   NADH + H+ + 7-methyl-trans-oct-2-enoyl-ACP => NAD + 7-methyl-octanoyl-ACP  (cytosol)
   Genes: SRU_0532 and SRU_2037

68. 7-methyl-octanoyl-ACP:malonyl-[acyl-carrier-protein] C-acyltransferase (decarboxylating) (rxn05392_c0), EC 2.3.1.0
   Malonyl-acyl-carrierprotein- + 7-methyl-octanoyl-ACP => CO2 + ACP + 9-methyl-3-oxo-decanoyl-ACP  (cytosol)
   Genes: SRU_0042 and SRU_2739 and SRU_2753

69. 9-methyl-3-oxo-decanoyl-ACP:NADP+ oxidoreductase (rxn05393_c0), EC 1.1.1.0
   NADPH + H+ + 9-methyl-3-oxo-decanoyl-ACP <=> NADP + 9-methyl-3-hydroxy-decanoyl-ACP  (cytosol)
   Genes: SRU_0736 and SRU_0045 and SRU_0947 and SRU_2681 and SRU_0880 and SRU_1214 and SRU_1153

70. 9-methyl-3-hydroxy-decanoyl-ACP hydro-lyase (rxn05394_c0), EC 4.2.1.0
   9-methyl-3-hydroxy-decanoyl-ACP => H2O + 9-methyl-trans-dec-2-enoyl-ACP  (cytosol)

71. 9-methyl-trans-dec-2-enoyl-ACP:NAD+ oxidoreductase (A-specific) (rxn05441_c0), EC 1.3.1.0
   NADH + H+ + 9-methyl-trans-dec-2-enoyl-ACP => NAD + 9-methyl-decanoyl-ACP  (cytosol)
   Genes: SRU_0532 and SRU_2037

72. 9-methyl-decanoyl-ACP:malonyl-[acyl-carrier-protein] C-acyltransferase (decarboxylating) (rxn05396_c0), EC 2.3.1.0
   Malonyl-acyl-carrierprotein- + 9-methyl-decanoyl-ACP => CO2 + ACP + 11-methyl-3-oxo-dodecanoyl-ACP  (cytosol)
   Genes: SRU_0042 and SRU_2739 and SRU_2753

73. 11-methyl-3-oxo-dodecanoyl-ACP:NADP+ oxidoreductase (rxn05397_c0), EC 1.1.1.0
   NADPH + H+ + 11-methyl-3-oxo-dodecanoyl-ACP <=> NADP + 11-methyl-3-hydroxy-dodecanoyl-ACP  (cytosol)
   Genes: SRU_0736 and SRU_0045 and SRU_0947 and SRU_2681 and SRU_0880 and SRU_1214 and SRU_1153

74. 11-methyl-3-hydroxy-dodecanoyl-ACP hydro-lyase (rxn05398_c0), EC 4.2.1.0
   11-methyl-3-hydroxy-dodecanoyl-ACP => H2O + 11-methyl-trans-dodec-2-enoyl-ACP  (cytosol)

75. 11-methyl-trans-dodec-2-enoyl-ACP:NAD+ oxidoreductase (A-specific) (rxn05442_c0), EC 1.3.1.0
   NADH + H+ + 11-methyl-trans-dodec-2-enoyl-ACP => NAD + 11-methyl-dodecanoyl-ACP  (cytosol)
   Genes: SRU_0532 and SRU_2037

76. 11-methyl-dodecanoyl-ACP:malonyl-[acyl-carrier-protein] C-acyltransferase (decarboxylating) (rxn05400_c0), EC 2.3.1.0
   Malonyl-acyl-carrierprotein- + 11-methyl-dodecanoyl-ACP => CO2 + ACP + 13-methyl-3-oxo-tetra-decanoyl-ACP  (cytosol)
   Genes: SRU_0042 and SRU_2739 and SRU_2753

77. 13-methyl-3-oxo-tetra-decanoyl-ACP:NADP+ oxidoreductase (rxn05401_c0), EC 1.1.1.0
   NADPH + H+ + 13-methyl-3-oxo-tetra-decanoyl-ACP <=> NADP + 13-methyl-3-hydroxy-tetra-decanoyl-ACP  (cytosol)
   Genes: SRU_0736 and SRU_0045 and SRU_0947 and SRU_2681 and SRU_0880 and SRU_1214 and SRU_1153

78. 13-methyl-3-hydroxy-tetra-decanoyl-ACP hydro-lyase (rxn05402_c0), EC 4.2.1.0
   13-methyl-3-hydroxy-tetra-decanoyl-ACP => H2O + 13-methyl-trans-tetra-dec-2-enoyl-ACP  (cytosol)

79. 13-methyl-trans-tetra-dec-2-enoyl-ACP:NAD+ oxidoreductase (A-specific) (rxn05443_c0), EC 1.3.1.0
   NADH + H+ + 13-methyl-trans-tetra-dec-2-enoyl-ACP => NAD + 13-methyl-tetra-decanoyl-ACP  (cytosol)
   Genes: SRU_0532 and SRU_2037

80. 13-methyl-tetra-decanoyl-ACP:malonyl-[acyl-carrier-protein] C-acyltransferase (decarboxylating) (rxn05404_c0), EC 2.3.1.0
   Malonyl-acyl-carrierprotein- + 13-methyl-tetra-decanoyl-ACP => CO2 + ACP + 15-methyl-3-oxo-hexa-decanoyl-ACP  (cytosol)
   Genes: SRU_0042 and SRU_2739 and SRU_2753

81. 15-methyl-3-oxo-hexa-decanoyl-ACP:NADP+ oxidoreductase (rxn05405_c0), EC 1.1.1.0
   NADPH + H+ + 15-methyl-3-oxo-hexa-decanoyl-ACP <=> NADP + 15-methyl-3-hydroxy-hexa-decanoyl-ACP  (cytosol)
   Genes: SRU_0736 and SRU_0045 and SRU_0947 and SRU_2681 and SRU_0880 and SRU_1214 and SRU_1153

82. 15-methyl-3-hydroxy-hexa-decanoyl-ACP hydro-lyase (rxn05406_c0), EC 4.2.1.0
   15-methyl-3-hydroxy-hexa-decanoyl-ACP => H2O + 15-methyl-trans-hexa-dec-2-enoyl-ACP  (cytosol)

83. 15-methyl-trans-hexa-dec-2-enoyl-ACP:NAD+ oxidoreductase (A-specific) (rxn05444_c0), EC 1.3.1.0
   NADH + H+ + 15-methyl-trans-hexa-dec-2-enoyl-ACP => NAD + 15-methyl-hexa-decanoyl-ACP  (cytosol)
   Genes: SRU_0532 and SRU_2037

84. 4-methyl-3-oxo-pentanoyl-ACP:NADP+ oxidoreductase (rxn05410_c0), EC 1.1.1.0
   NADPH + H+ + 4-methyl-3-oxo-pentanoyl-ACP <=> NADP + 4-methyl-3-hydroxy-pentanoyl-ACP  (cytosol)
   Genes: SRU_0736 and SRU_0045 and SRU_0947 and SRU_2681 and SRU_0880 and SRU_1214 and SRU_1153

85. 4-methyl-3-oxo-hexanoyl-ACP:NADP+ oxidoreductase (rxn05360_c0), EC 1.1.1.0
   NADPH + H+ + 4-methyl-3-oxo-hexanoyl-ACP <=> NADP + 4-methyl-3-hydroxy-hexanoyl-ACP  (cytosol)
   Genes: SRU_0736 and SRU_0045 and SRU_0947 and SRU_2681 and SRU_0880 and SRU_1214 and SRU_1153

86. 4-methyl-3-hydroxy-hexanoyl-ACP hydro-lyase (rxn05361_c0), EC 4.2.1.0
   4-methyl-3-hydroxy-hexanoyl-ACP => H2O + 4-methyl-trans-hex-2-enoyl-ACP  (cytosol)

87. 4-methyl-trans-hex-2-enoyl-ACP:NAD+ oxidoreductase (A-specific) (rxn05433_c0), EC 1.3.1.0
   NADH + H+ + 4-methyl-trans-hex-2-enoyl-ACP => NAD + 4-methyl-hexanoyl-ACP  (cytosol)
   Genes: SRU_0532 and SRU_2037

88. 4-methyl-hexanoyl-ACP:malonyl-[acyl-carrier-protein] C-acyltransferase (decarboxylating) (rxn05363_c0), EC 2.3.1.0
   Malonyl-acyl-carrierprotein- + 4-methyl-hexanoyl-ACP => CO2 + ACP + 6-methyl-3-oxo-octanoyl-ACP  (cytosol)
   Genes: SRU_0042 and SRU_2739 and SRU_2753

89. 6-methyl-3-oxo-octanoyl-ACP:NADP+ oxidoreductase (rxn05364_c0), EC 1.1.1.0
   NADPH + H+ + 6-methyl-3-oxo-octanoyl-ACP <=> NADP + 6-methyl-3-hydroxy-octanoyl-ACP  (cytosol)
   Genes: SRU_0736 and SRU_0045 and SRU_0947 and SRU_2681 and SRU_0880 and SRU_1214 and SRU_1153

90. 6-methyl-3-hydroxy-octanoyl-ACP hydro-lyase (rxn05365_c0), EC 4.2.1.0
   6-methyl-3-hydroxy-octanoyl-ACP => H2O + 6-methyl-trans-oct-2-enoyl-ACP  (cytosol)

91. 6-methyl-trans-oct-2-enoyl-ACP:NAD+ oxidoreductase (A-specific) (rxn05434_c0), EC 1.3.1.0
   NADH + H+ + 6-methyl-trans-oct-2-enoyl-ACP => NAD + 6-methyl-octanoyl-ACP  (cytosol)
   Genes: SRU_0532 and SRU_2037

92. 6-methyl-octanoyl-ACP:malonyl-[acyl-carrier-protein] C-acyltransferase (decarboxylating) (rxn05367_c0), EC 2.3.1.0
   Malonyl-acyl-carrierprotein- + 6-methyl-octanoyl-ACP => CO2 + ACP + 8-methyl-3-oxo-decanoyl-ACP  (cytosol)
   Genes: SRU_0042 and SRU_2739 and SRU_2753

93. 8-methyl-3-oxo-decanoyl-ACP:NADP+ oxidoreductase (rxn05368_c0), EC 1.1.1.0
   NADPH + H+ + 8-methyl-3-oxo-decanoyl-ACP <=> NADP + 8-methyl-3-hydroxy-decanoyl-ACP  (cytosol)
   Genes: SRU_0736 and SRU_0045 and SRU_0947 and SRU_2681 and SRU_0880 and SRU_1214 and SRU_1153

94. 8-methyl-3-hydroxy-decanoyl-ACP hydro-lyase (rxn05369_c0), EC 4.2.1.0
   8-methyl-3-hydroxy-decanoyl-ACP => H2O + 8-methyl-trans-dec-2-enoyl-ACP  (cytosol)

95. 8-methyl-trans-dec-2-enoyl-ACP:NAD+ oxidoreductase (A-specific) (rxn05435_c0), EC 1.3.1.0
   NADH + H+ + 8-methyl-trans-dec-2-enoyl-ACP => NAD + 8-methyl-decanoyl-ACP  (cytosol)
   Genes: SRU_0532 and SRU_2037

96. 8-methyl-decanoyl-ACP:malonyl-[acyl-carrier-protein] C-acyltransferase (decarboxylating) (rxn05371_c0), EC 2.3.1.0
   Malonyl-acyl-carrierprotein- + 8-methyl-decanoyl-ACP => CO2 + ACP + 10-methyl-3-oxo-dodecanoyl-ACP  (cytosol)
   Genes: SRU_0042 and SRU_2739 and SRU_2753

97. 10-methyl-3-oxo-dodecanoyl-ACP:NADP+ oxidoreductase (rxn05372_c0), EC 1.1.1.0
   NADPH + H+ + 10-methyl-3-oxo-dodecanoyl-ACP <=> NADP + 10-methyl-3-hydroxy-dodecanoyl-ACP  (cytosol)
   Genes: SRU_0736 and SRU_0045 and SRU_0947 and SRU_2681 and SRU_0880 and SRU_1214 and SRU_1153

98. 10-methyl-3-hydroxy-dodecanoyl-ACP hydro-lyase (rxn05373_c0), EC 4.2.1.0
   10-methyl-3-hydroxy-dodecanoyl-ACP => H2O + 10-methyl-trans-dodec-2-enoyl-ACP  (cytosol)